SRR9206144.asm1 (Gibbons-Lab/2021_microbiome_course_data): Oxidative Phosphorylation
Organism: an organism or community that the file does not name
25 reactions and 38 genes.
The model file names no subsystems; reactions are grouped by the subsystem or pathway that their identifiers have in BiGG, VMH, KEGG or MetaCyc, so a group may be only a fragment of its pathway.

reaction | equation | compartment | EC | gene rule | PMID
ATP synthase (four protons for one ATP) (periplasm) | ADP [cytosol] + 4 H+ [periplasm] + Phosphate [cytosol] <=> ATP [cytosol] + H2O [cytosol] + 3 H+ [cytosol] | several | 3.6.3.14 | (k141_28_40 and k141_28_47) or (k141_28_47 and k141_28_48) or (k141_28_40 and k141_28_43 and k141_28_47) or (k141_28_40 and k141_28_43 and k141_28_45 and k141_28_47) | -
Calcium transport via ABC system | ATP [cytosol] + Calcium [extracellular space] + H2O [cytosol] => ADP [cytosol] + Calcium [cytosol] + H+ [cytosol] + Phosphate [cytosol] | several | 3.6.3.8 | k141_7_24 | -
Cytochrome oxidase bd (ubiquinol-8: 2 protons) | 2 H+ [cytosol] + 0.5 O2 [cytosol] + Ubiquinol-8 [cytosol] => H2O [cytosol] + 2 H+ [extracellular space] + Ubiquinone-8 [cytosol] | several | - | k141_150_24 | -
Cytochrome oxidase bd (ubiquinol-8: 2 protons) (periplasm) | 2 H+ [cytosol] + 0.5 O2 [cytosol] + Ubiquinol-8 [cytosol] => H2O [cytosol] + 2 H+ [periplasm] + Ubiquinone-8 [cytosol] | several | - | k141_150_24 | -
Hydrogenase (ubiquinone-8: 2 protons) (periplasm) | Hydrogen [cytosol] + 2 H+ [cytosol] + Ubiquinone-8 [cytosol] => 2 H+ [periplasm] + Ubiquinol-8 [cytosol] | several | - | k141_104_21 | -
L-Lactate dehydrogenase (ubiquinone) | L-Lactate + Ubiquinone-8 => Pyruvate + Ubiquinol-8 | cytosol | 1.1.2.3 | k141_54_55 | -
Pyruvate oxidase | H2O + Pyruvate + Ubiquinone-8 => Acetate + CO2 + Ubiquinol-8 | cytosol | - | k141_65_289 | -
NADH dehydrogenase (ubiquinone-8 & 3 protons) (periplasm) | 4 H+ [cytosol] + NADH [cytosol] + Ubiquinone-8 [cytosol] => 3 H+ [periplasm] + NAD+ [cytosol] + Ubiquinol-8 [cytosol] | several | 1.6.5.3 | (k141_104_15 and k141_104_17 and k141_104_19 and k141_104_20 and k141_104_21 and k141_104_22 and k141_77_117) or (k141_104_13 and k141_104_15 and k141_104_17 and k141_104_19 and k141_104_20 and k141_104_21 and k141_104_22 and k141_77_117) or (k141_104_13 and k141_104_15 and k141_104_16 and k141_104_17 and k141_104_20 and k141_104_21 and k141_104_22 and k141_77_115 and k141_77_117) | -
NADH dehydrogenase (demethylmenaquinone-8 & 3 protons) (periplasm) | 2-Demethylmenaquinone 8 [cytosol] + 4 H+ [cytosol] + NADH [cytosol] => 2-Demethylmenaquinol 8 [cytosol] + 3 H+ [periplasm] + NAD+ [cytosol] | several | 1.6.5.3 | (k141_104_15 and k141_104_17 and k141_104_19 and k141_104_20 and k141_104_21 and k141_104_22 and k141_77_117) or (k141_104_13 and k141_104_15 and k141_104_17 and k141_104_19 and k141_104_20 and k141_104_21 and k141_104_22 and k141_77_117) | -
NADH dehydrogenase (ubiquinone-8 ) | H+ + NADH + Ubiquinone-8 => NAD+ + Ubiquinol-8 | cytosol | - | k141_104_13 or k141_76_60 or (k141_104_14 and k141_104_15 and k141_104_17 and k141_104_19 and k141_104_20 and k141_104_21 and k141_77_115 and k141_77_117) | -
NADH dehydrogenase (demethylmenaquinone-8 & 0 protons) | 2-Demethylmenaquinone 8 + H+ + NADH => 2-Demethylmenaquinol 8 + NAD+ | cytosol | - | k141_76_60 or (k141_104_15 and k141_104_17 and k141_104_19 and k141_104_20 and k141_104_21 and k141_104_22 and k141_77_117) or (k141_104_14 and k141_104_15 and k141_104_17 and k141_104_19 and k141_104_20 and k141_104_21 and k141_77_115 and k141_77_117) | -
NAD transhydrogenase | NAD+ + NADPH => NADH + NADP+ | cytosol | 1.6.1.1, 1.6.1.2, 1.6.1.3 | k141_54_43 or k141_65_13 or k141_76_65 | -
Nitrite Reductase (NADH) | 5 H+ + 3 NADH + Nitrite => 2 H2O + 3 NAD+ + Ammonium | cytosol | 1.7.1.15, 1.7.1.4 | k141_26_27 | -
Polyphosphate kinase | ATP + Phosphate => ADP + Diphosphate | cytosol | - | k141_132_24 or k141_47_20 or k141_60_25 | -
Polyphosphate kinase | ATP + Diphosphate => ADP + Inorganic triphosphate | cytosol | - | k141_132_24 or k141_47_20 or k141_60_25 | -
Quinol monooxygenase (Ubiquinol-8) | 2 O2 + Ubiquinol-8 => 2 H+ + 2 Superoxide anion + Ubiquinone-8 | cytosol | - | - | -
Succinate dehyrdogenase | FADH2 + Ubiquinone-8 => FAD + Ubiquinol-8 | cytosol | - | k141_65_277 | -
Succinate dehydrogenase (irreversible) | Ubiquinone-8 + Succinate => Fumarate + Ubiquinol-8 | cytosol | - | k141_127_73 or (k141_127_73 and k141_96_67) | -
Tetrathionate Dehydrogenase ubiquinone 8  periplasm | Ubiquinol-8 [cytosol] + Tetrathionate [periplasm] => 2 H+ [periplasm] + Ubiquinone-8 [cytosol] + 2 Thiosulfate [periplasm] | several | - | - | -
NAD(P) transhydrogenase (periplasm) | 2 H+ [periplasm] + NADH [cytosol] + NADP+ [cytosol] => 2 H+ [cytosol] + NAD+ [cytosol] + NADPH [cytosol] | several | 1.6.1.1 | k141_65_13 | -
Thioredoxin reductase (NADPH) | H+ + NADPH + Oxidized thioredoxin => NADP+ + Reduced thioredoxin | cytosol | 1.6.4.5, 1.8.1.9 | k141_101_46 or k141_110_82 or k141_128_61 or k141_132_123 or k141_142_15 or k141_60_14 or (k141_101_46 and k141_128_61) or (k141_128_61 and k141_142_15) | -
Cytochrome oxidase bd (menaquinol-8: 2 protons) (periplasm) | 2 H+ [cytosol] + Menaquinol 8 [cytosol] + 0.5 O2 [cytosol] => H2O [cytosol] + 2 H+ [periplasm] + Menaquinone 8 [cytosol] | several | - | k141_150_24 or (k141_150_24 and k141_94_14) | -
L-Lactate dehydrogenase (menaquinone) | L-Lactate + Menaquinone 8 => Menaquinol 8 + Pyruvate | cytosol | 1.1.2.3 | k141_54_55 | -
NADH dehydrogenase (menaquinone-8 & 0 protons) | H+ + Menaquinone 8 + NADH => Menaquinol 8 + NAD+ | cytosol | - | k141_76_60 or (k141_104_15 and k141_104_17 and k141_104_19 and k141_104_20 and k141_104_21 and k141_104_22 and k141_77_117) or (k141_104_14 and k141_104_15 and k141_104_17 and k141_104_19 and k141_104_20 and k141_104_21 and k141_77_115 and k141_77_117) | -
NADH dehydrogenase (menaquinone-8 & 3 protons) (periplasm) | 4 H+ [cytosol] + Menaquinone 8 [cytosol] + NADH [cytosol] => 3 H+ [periplasm] + Menaquinol 8 [cytosol] + NAD+ [cytosol] | several | 1.6.5.3 | (k141_104_15 and k141_104_17 and k141_104_19 and k141_104_20 and k141_104_21 and k141_104_22 and k141_77_117) or (k141_104_13 and k141_104_15 and k141_104_17 and k141_104_19 and k141_104_20 and k141_104_21 and k141_104_22 and k141_77_117) | -